One subsystem of AGORA2 Staphylococcus aureus M1229, a genome-scale metabolic model of Staphylococcus aureus M1229, version 2.01: 22 reactions and 27 genes.

- Aminoacetaldehyde + H2O + NAD+ <=> Glycine + 2 H+ + NADH in the cytosol. aldehyde dehydrogenase (aminoacetaldehyde, nad[c]) (EC 1.2.1.3), encoded by U7A_RS10125 or U7A_RS09220.
- (R)-Acetoin + NAD+ => Diacetyl + H+ + NADH in the cytosol. acetoin dehydrogenase (EC 1.1.1.5), encoded by U7A_RS13600 or U7A_RS17865.
- CO2 + NADH + Succinyl-CoA => 2-Oxoglutarate + CoA + NAD+ in the cytosol. 2-Oxogluterate synthase (EC 1.2.4.2, 1.8.1.4, 2.3.1.61), encoded by U7A_RS06495 or U7A_RS06490.
- D-Glyceraldehyde + H+ + NADH <=> Glycerol + NAD+ in the cytosol. alcohol dehydrogenase (glycerol) (EC 1.1.1.1), encoded by U7A_RS15885 or U7A_RS13710.
- glycerone + Phosphoenolpyruvate => Dihydroxyacetone phosphate + Pyruvate in the cytosol. Dihydroxyacetone phosphotransferase (EC 2.7.1.121), encoded by U7A_RS16105 or U7A_RS16105 or U7A_RS16100 or U7A_RS16095.
- D-lactate + NAD+ <=> H+ + NADH + Pyruvate in the cytosol. D-Lactate Dehydrogenase (EC 1.1.1.28), encoded by U7A_RS12085 or U7A_RS12265.
- CoA + Pyruvate => Acetyl-CoA + Formate in the cytosol. pyruvate formate lyase (EC 2.3.1.54), encoded by U7A_RS14085 or U7A_RS14090.
- Acetaldehyde + CoA + NAD+ <=> Acetyl-CoA + H+ + NADH in the cytosol. acetaldehyde dehydrogenase (acetylating) (EC 1.2.1.10), encoded by U7A_RS13710.
- Acetyl-CoA + Carboxybiotin-carboxyl-carrier protein => Holocarboxylase (biotin covalent bound to Lys residue of apoC) + Malonyl-CoA in the cytosol. Acetyl-CoA:carbon-dioxide ligase (ADP-forming) (EC 6.4.1.2), encoded by U7A_RS07870 and U7A_RS07865.
- Acetyl-CoA + phosphate <=> Acetyl phosphate + CoA in the cytosol. phosphotransacetylase (EC 2.3.1.8), encoded by U7A_RS15800.
- Acetate + ATP <=> Acetyl phosphate + ADP in the cytosol. acetate kinase (EC 2.7.2.1), encoded by U7A_RS07920.
- Acetyl phosphate + H2O => Acetate + H+ + phosphate in the cytosol. acylphosphatase (2) (EC 3.6.1.7), encoded by U7A_RS06450.
- H2O + Pyruvate + Ubiquinone-8 => Acetate + CO2 + Ubiquinol-8 in the cytosol. pyruvate oxidase (EC 1.2.2.2), encoded by U7A_RS12165 or U7A_RS12165.
- H+ + Pyruvate => Acetaldehyde + CO2 in the cytosol. pyruvate decarboxylase (EC 4.1.1.1), encoded by U7A_RS13905.
- H2O + (R)-S-lactoylglutathionate(1-) => Reduced glutathione + H+ + D-lactate in the cytosol. Hydroxyacylglutathione Hydrolase (EC 3.1.2.6), encoded by U7A_RS07125.
- 2 Ferricytochrome c + D-lactate => 2 Ferrocytochrome C + 2 H+ + Pyruvate in the cytosol. D-Lactate dehydrogenase irreversible (EC 1.1.2.4, 1.1.2.5), encoded by U7A_RS12085 or U7A_RS12265.
- D-lactate + Ubiquinone-8 => Pyruvate + Ubiquinol-8 in the cytosol. D-lactate dehydrogenase (EC 1.1.2.4), encoded by U7A_RS12085 or U7A_RS12265.
- H2O + (S)-lactaldehyde + NAD+ => 2 H+ + L-lactate + NADH in the cytosol. Lactaldehyde Dehydrogenase (EC 1.2.1.22), encoded by U7A_RS13805.
- 2 Ferricytochrome c + L-lactate => 2 Ferrocytochrome C + 2 H+ + Pyruvate in the cytosol. L-Lactate dehydrogenase, irreversible, encoded by U7A_RS12480 or U7A_RS14160.
- L-lactate + Ubiquinone-8 => Pyruvate + Ubiquinol-8 in the cytosol. L-Lactate dehydrogenase (ubiquinone) (EC 1.1.2.3), encoded by U7A_RS14160 or U7A_RS12480.
- L-lactate + Menaquinone 8 => Menaquinol 8 + Pyruvate in the cytosol. L-Lactate dehydrogenase (menaquinone) (EC 1.1.2.3), encoded by U7A_RS12480 or U7A_RS14160.
- L-malate + NADP+ => CO2 + NADPH + Pyruvate in the cytosol. Malic Enzyme (NADP) (EC 1.1.1.40), encoded by U7A_RS07875.

Genes: U7A_RS10125, U7A_RS09220, U7A_RS13710, U7A_RS07870, U7A_RS07865, U7A_RS07920, U7A_RS13600, U7A_RS17865, U7A_RS06450, U7A_RS06495, U7A_RS06490, U7A_RS15885, U7A_RS16105, U7A_RS16100, U7A_RS16095, U7A_RS12085, U7A_RS12265, U7A_RS07125, U7A_RS13805, U7A_RS12480, U7A_RS14160, U7A_RS07875, U7A_RS14085, U7A_RS14090, U7A_RS12165, U7A_RS15800, U7A_RS13905

Subsystem: Pyruvate metabolism